A KEGG organism pathway
Organism: Salmonella enterica subsp. enterica serovar Javiana (Prokaryotes > Bacteria > Enterobacteria > Salmonella)
Genes are placed on KEGG's reference pathway by orthology. The organism may not use every step.

Interactions and regulation (reference wiring, genes placed by orthology)
- Key: -> activation, -| inhibition, => induced expression, =| repressed expression, --- binding, -+- dissociation, ..> indirect effect, -/- lost interaction, ... state change.
- C18G peptide -> CFSAN001992_05455 [phoQ]
- CFSAN001992_05455 [phoQ] -> CFSAN001992_05450 [phoP]
- CFSAN001992_05450 [phoP] => pagP; CFSAN001992_22090 [arnB]; CFSAN001992_22085 [arnC]; CFSAN001992_22080 [arnA]; CFSAN001992_22075 [arnD]; arnT; CFSAN001992_22065 [arnE]; CFSAN001992_22060 [arnF]; CFSAN001992_22055 [pmrD]
- CFSAN001992_22055 [pmrD] -> CFSAN001992_12405 [basR]
- CFSAN001992_12405 [basR] => CFSAN001992_22090 [arnB]; CFSAN001992_22085 [arnC]; CFSAN001992_22080 [arnA]; CFSAN001992_22075 [arnD]; arnT; CFSAN001992_22065 [arnE]; CFSAN001992_22060 [arnF]; CFSAN001992_12400 [eptA]
- CFSAN001992_12410 [basS] -> CFSAN001992_12405 [basR]
- C18G peptide -| CFSAN001992_21615 [pgtE]
- CFSAN001992_03060 [sapA] --- CFSAN001992_03055 [sapB]
- CFSAN001992_03015 [sapD] --- CFSAN001992_03055 [sapB]
- CFSAN001992_03010 [sapF] --- CFSAN001992_03020 [sapC]
- CFSAN001992_09770 [cutF] -> cpxA
- cpxA -> CFSAN001992_13390 [cpxR]
- CFSAN001992_13390 [cpxR] => amiC/CFSAN001992_12085 [amiABC]/CFSAN001992_21320 [amiABC]; CFSAN001992_01360 [ldtA_B_C_E] group (CFSAN001992_01360 [ldtA_B_C_E], CFSAN001992_04725 [ldtA_B_C_E], CFSAN001992_05530 [ldtA_B_C_E], CFSAN001992_07245 [ldtA_B_C_E]); CFSAN001992_09945 [degP]; CFSAN001992_13725 [dsbA]; CFSAN001992_03985 [marA]
- CFSAN001992_03985 [marA] => CFSAN001992_08825 [acrA]; tolC
- CFSAN001992_08825 [acrA] --- tolC
- CFSAN001992_09835 [lpxA] -> KDO2-lipid A

Genes
- CFSAN001992_05455: sensor protein PhoQ [K07637; EC 2.7.13.3]
- CFSAN001992_05450: DNA-binding transcriptional regulator PhoP [K07660]
- CFSAN001992_15455: phosphoethanolamine transferase [K12975; EC 2.7.8.42]
- pagP (CFSAN001992_08190): phospholipid:lipid [K12973; EC 2.3.1.251]
- CFSAN001992_22090: UDP-4-amino-4-deoxy-L-arabinose--oxoglutarate aminotransferase [K07806; EC 2.6.1.87]
- CFSAN001992_22085: undecaprenyl phosphate 4-deoxy-4-formamido-L-arabinose transferase [K10012; EC 2.4.2.53]
- CFSAN001992_22080: bifunctional UDP-glucuronic acid decarboxylase/UDP-4-amino-4-deoxy-L-arabinose formyltransferase [K10011; EC 2.1.2.13, 1.1.1.305]
- CFSAN001992_22075: 4-deoxy-4-formamido-L-arabinose-phosphoundecaprenol deformylase ArnD [K13014; EC 3.5.1.-]
- arnT (CFSAN001992_22070): 4-amino-4-deoxy-L-arabinose transferase [K07264; EC 2.4.2.43]
- CFSAN001992_22065: 4-amino-4-deoxy-L-arabinose-phosphoundecaprenol flippase subunit ArnE [K12962]
- CFSAN001992_22060: 4-amino-4-deoxy-L-arabinose-phosphoundecaprenol flippase subunit ArnF [K12963]
- CFSAN001992_22055: signal transduction protein PmrD [K19238]
- CFSAN001992_12410: sensor protein BasS/PmrB [K07643; EC 2.7.13.3]
- CFSAN001992_12405: DNA-binding transcriptional regulator BasR [K07771]
- CFSAN001992_12400: metal dependent hydrolase [K03760; EC 2.7.8.43]
- CFSAN001992_03060: antimicrobial peptide ABC transporter periplasmic binding protein SapA [K19226]
- CFSAN001992_03055: antimicrobial peptide ABC transporter permease SapB [K19227]
- CFSAN001992_03020: antimicrobial peptide ABC transporter permease SapC [K19228]
- CFSAN001992_03015: antimicrobial peptide ABC transporter ATP-binding protein [K19229]
- CFSAN001992_03010: antimicrobial peptide ABC system ATP-binding protein SapF [K19230]
- CFSAN001992_21615: outer membrane protease [K08477; EC 3.4.21.-]
- CFSAN001992_09770: lipoprotein involved with copper homeostasis and adhesion [K06079]
- cpxA (CFSAN001992_13395): two-component sensor protein [K07640; EC 2.7.13.3]
- CFSAN001992_13390: DNA-binding transcriptional regulator CpxR [K07662]
- CFSAN001992_12085: N-acetylmuramoyl-l-alanine amidase II [K01448; EC 3.5.1.28]
- amiC (CFSAN001992_18620): N-acetylmuramoyl-L-alanine amidase [K01448; EC 3.5.1.28]
- CFSAN001992_21320: N-acetylmuramoyl-l-alanine amidase I [K01448; EC 3.5.1.28]
- CFSAN001992_01360: L,D-transpeptidase [K19236]
- CFSAN001992_04725: murein L,D-transpeptidase [K19236]
- CFSAN001992_05530: L,D-transpeptidase [K19236]
- CFSAN001992_07245: L,D-transpeptidase [K19236]
- CFSAN001992_09945: serine endoprotease [K04771; EC 3.4.21.107]
- CFSAN001992_13725: periplasmic protein disulfide isomerase I [K03673; EC 1.8.4.15]
- CFSAN001992_16215: peptidyl-prolyl cis-trans isomerase
- CFSAN001992_03985: DNA-binding transcriptional activator MarA [K13632]
- CFSAN001992_08825: multidrug efflux system transporter AcrA [K03585]
- tolC (CFSAN001992_17605): outer membrane channel protein [K12340]
- CFSAN001992_09835: UDP-N-acetylglucosamine acyltransferase [K00677; EC 2.3.1.129]

This pathway is Cationic antimicrobial peptide (CAMP) resistance - Salmonella enterica subsp. enterica serovar Javiana.
KEGG pathway senj01503
Class: Human Diseases > Drug resistance: antimicrobial

Cationic antimicrobial peptides (CAMPs) play an important role in host defense against microbial infection and are key components of the innate immune response. These are found among all classes of life ranging from prokaryotes to humans. In addition to the natural peptides, thousands of synthetic variants have been produced. CAMPs weaken the integrity of the bacterial inner and outer membranes and subsequently kill bacterial cells. On the other hand, bacteria have developed a number of mechanisms against CAMPs. These resistance mechanisms include decreased affinity to CAMPs by substitution of anionic cell surface constituents with cationic molecules; biosynthesis and crosslinking of cell envelope components; external trapping mechanisms that bind or neutralize the CAMPs by direct secretion of proteins, or the release of CAMPs binding molecules from the host cell surface; membrane efflux pumps; and production of peptidases.

Related pathways
- Amino sugar and nucleotide sugar metabolism; Lipopolysaccharide biosynthesis; Two-component system
